Exchange and demand reactions in Lacticaseibacillus paracasei ATCC 334
Subsystem of Lactobacillus casei ATCC 334 (Tjmoutinho/Lactobacillus), a genome-scale metabolic model of Lacticaseibacillus paracasei ATCC 334. It holds 106 reactions.

Boundary reactions, extracellular, both ways: H+; L-methionine R-oxide; Pb; Glycine; L-alanylglycine; ala-L-Thr-L; ala-L-glu-L; Salicin; Cd2+; GLUM; D-Fructose; Glycerol-3-phosphate; H2O; Cu2+; D-Mannitol; Cys-Gly; GLCN; NH3; hexanesulfonate; Fe2+; Maltose; Glycerol; Gly-Met; Phosphate; L-Methionine; Choline sulfate; Zn2+; Choline; ala-L-asp-L; Sucrose; Melibiose; ethanesulfonate; Dulcose; Taurine; Gly-Phe; D-Serine; L-Serine; Xylose; D-Methionine; N-Acetyl-D-glucosamine; Butyro-betaine; Gly-Cys; Ursin; LACT; XAN; Gly-Gln; Riboflavin; Amylotriose; Sorbitol; D-Alanine; Mg; D-Mannose; Thyminose; Isethionate; butanesulfonate; L-Lysine; BET; Gly-Tyr; fe3; Na+; Mn2+; Co2+; ARSENOBETAINE; L-Methionine S-oxide; Hg2+; Ala-Leu; L-Cysteate; gly-asp-L; D-Glucose; MOPS; TRHL; D-Ribose; crotonobetaine; Sulfoacetate; gly-pro-L; Maltohexaose; Gly-Leu; O2; gly-glu-L; methanesulfonate; Ala-Gln; Uracil; L-Glutamine; met-L-ala-L; gly-asn-L; K+; Ala-His; Thiamin; CELB; L-Inositol; CO2; L-Valine; L-Tryptophan; Heme; Menaquinone 7; Folate; L-Arginine; Ca2+; L-Isoleucine; Nicotinamide ribonucleotide; ocdca; Sulfate; Cl-; PAN; Spermidine.
Boundary reactions, cytosol, both ways: Biomass.